Pathway: Ribosome - Tropheryma whipplei TW08/27
KEGG pathway tws03010
Organism: Tropheryma whipplei TW08/27 (Prokaryotes > Bacteria > Actinomycetota > Tropheryma)
Genes are placed on KEGG's reference pathway by orthology. The organism may not use every step.
Class: Genetic Information Processing > Translation

## Genes
  rpsA (TW479): 30s ribosomal protein S1 [K02945]
  rpsB (TW318): 30s ribosomal protein S2 [K02967]
  rpsC (TW213): 30s ribosomal protein S3 [K02982]
  rpsD (TW392): 30s ribosomal protein S4 [K02986]
  rpsE (TW223): 30s ribosomal protein S5 [K02988]
  rpsF (TW117): 30s ribosomal protein S6 [K02990]
  rpsG (TW695): 30S ribosomal protein S7 [K02992]
  rpsH (TW220): 30S ribosomal protein S8 [K02994]
  rpsI (TW154): 30s ribosomal protein S9 [K02996]
  rpsJ (TW206): 30S ribosomal protein S10 [K02946]
  rpsK (TW231): 30S ribosomal protein S11 [K02948]
  rpsL (TW696): 30S ribosomal protein S12 [K02950]
  rpsM (TW230): 30S ribosomal protein S13 [K02952]
  rpsN (TW127): 30s ribosomal protein S14 [K02954]
  rpsO (TW346): 30s ribosomal protein S15 [K02956]
  rpsP (TW304): 30s ribosomal protein S16 [K02959]
  rpsQ (TW216): 30S ribosomal protein S17 [K02961]
  rpsR (TW115): 30s ribosomal protein S18 [K02963]
  rpsS (TW211): 30s ribosomal protein s19 [K02965]
  rpsT (TW495): 30s ribosomal protein S20 [K02968]
  rplA (TW730): 50S ribosomal protein L1 [K02863]
  rplB (TW210): 50s ribosomal protein l2 [K02886]
  rplC (TW207): 50S ribosomal protein L3 [K02906]
  rplD (TW208): 50s ribosomal protein L4 [K02926]
  rplE (TW219): 50S ribosomal protein L5 [K02931]
  rplF (TW221): 50S ribosomal protein L6 [K02933]
  rplL (TW728): 50s ribosomal protein L7/L12 [K02935]
  rplI (TW114): 50s ribosomal protein L9 [K02939]
  rplJ (TW729): 50s ribosomal protein L10 [K02864]
  rplK (TW731): 50S ribosomal protein L11 [K02867]
  rplM (TW153): 50S ribosomal protein L13 [K02871]
  rplN (TW217): 50s ribosomal protein L14 [K02874]
  rplO (TW224): 50s ribosomal protein L15 [K02876]
  rplP (TW214): 50s ribosomal protein L16 [K02878]
  rplQ (TW233): 50S ribosomal protein L17 [K02879]
  rplR (TW222): 50S ribosomal protein L18 [K02881]
  rplS (TW308): 50s ribosomal protein L19 [K02884]
  rplT (TW606): 50s ribosomal protein L20 [K02887]
  rplU (TW292): 50s ribosomal protein L21 [K02888]
  rplV (TW212): 50s ribosomal protein l22 [K02890]
  rplW (TW209): 50s ribosomal protein L23 [K02892]
  rplX (TW218): 50S ribosomal protein L24 [K02895]
  rplY (TW677): 50s ribosomal protein L25 [K02897]
  rpmA (TW293): 50s ribosomal protein L27 [K02899]
  rpmB (TW125): 50s ribosomal protein L28 [K02902]
  rpmC (TW215): 50s ribosomal protein L29 [K02904]
  rpmE (TW458): 50s ribosomal protein L31 [K02909]
  rpmF (TW198): 50s ribosomal protein L32 [K02911]
  rpmG (TW126): 50s ribosomal protein L33 [K02913]
  rpmI (TW607): 50s ribosomal protein L35 [K02916]
  rpmJ (TW229): 50S ribosomal protein L36 [K02919]
  16S_rRNA: 16S ribosomal RNA [K01977]
  23S_rRNA: 23S ribosomal RNA [K01980]
  5S_rRNA: 5S ribosomal RNA [K01985]
